# Biosynthesis of amino acids - Dreissena polymorpha (zebra mussel)
KEGG pathway dpol01230
Organism: Dreissena polymorpha (zebra mussel) (Eukaryotes > Animals > other Protostomes > Mollusks)
The steps and any description are KEGG's general ones. This genome's genes are matched to them by orthology.
Class: Pathway map

This map presents a modular architecture of the biosynthesis pathways of twenty amino acids, which may be viewed as consisting of the core part and its extensions. The core part is the KEGG module for conversion of three-carbon compounds from glyceraldehyde-3P to pyruvate, together with the pathways around serine and glycine. This KEGG module is the most conserved one in the KEGG MODULE database and is found in almost all the completely sequenced genomes. The extensions are the pathways containing the reaction modules RM001, RM033, RM032, and RM002 for biosynthesis of branched-chain amino acids (left) and basic amino acids (bottom), and the pathways for biosynthesis of histidine and aromatic amino acids (top right). It is interesting to note that the so-called essential amino acids that cannot be synthesized in human and other organisms generally appear in these extensions. Furthermore, the bottom extension of basic amino acids appears to be most divergent containing multiple pathways for lysine biosynthesis and multiple gene sets for arginine biosynthesis.

Glycolysis, core module involving three-carbon compounds (module M00002, complete in this genome):
(1) Glycerone phosphate <=> D-Glyceraldehyde 3-phosphate. D-Glyceraldehyde 3-phosphate <=> Glycerone phosphate (R01015, EC 5.3.1.1). Catalysed by triosephosphate isomerase (TIM): 127832059.
(2) D-Glyceraldehyde 3-phosphate <=> 3-Phospho-D-glyceroyl phosphate. D-Glyceraldehyde 3-phosphate + Orthophosphate + NAD+ <=> 3-Phospho-D-glyceroyl phosphate + NADH + H+ (R01061, EC 1.2.1.12). Catalysed by glyceraldehyde 3-phosphate dehydrogenase (phosphorylating): 127832413.
(3) 3-Phospho-D-glyceroyl phosphate <=> 3-Phospho-D-glycerate. ATP + 3-Phospho-D-glycerate <=> ADP + 3-Phospho-D-glyceroyl phosphate (R01512, EC 2.7.2.3). Catalysed by phosphoglycerate kinase: 127877964.
(4) 3-Phospho-D-glycerate <=> 2-Phospho-D-glycerate. 2-Phospho-D-glycerate <=> 3-Phospho-D-glycerate (R01518, EC 5.4.2.11). Catalysed by 2,3-bisphosphoglycerate-dependent phosphoglycerate mutase: 127841172.
(5) 2-Phospho-D-glycerate <=> Phosphoenolpyruvate. 2-Phospho-D-glycerate <=> Phosphoenolpyruvate + H2O (R00658, EC 4.2.1.11). Catalysed by enolase 1/2/3: 127843001; enolase 4: 127879808.
(6) Phosphoenolpyruvate => Pyruvate. ATP + Pyruvate <=> ADP + Phosphoenolpyruvate (R00200, EC 2.7.1.40). Catalysed by pyruvate kinase: 127848826.

Pentose phosphate pathway, non-oxidative phase, fructose-6P => ribose-5P (module M00007, complete in this genome):
(1) D-Fructose 6-phosphate + D-Glyceraldehyde 3-phosphate <=> D-Erythrose 4-phosphate + D-Xylulose 5-phosphate (R01067, EC 2.2.1.1). Catalysed by transketolase: 127880587, 127882130.
(2) D-Erythrose 4-phosphate + D-Fructose 6-phosphate <=> Sedoheptulose 7-phosphate + D-Glyceraldehyde 3-phosphate. Sedoheptulose 7-phosphate + D-Glyceraldehyde 3-phosphate <=> D-Erythrose 4-phosphate + D-Fructose 6-phosphate (R08575, EC 2.2.1.2). Catalysed by transaldolase: 127853441.
(3) Sedoheptulose 7-phosphate + D-Glyceraldehyde 3-phosphate <=> D-Ribose 5-phosphate + D-Xylulose 5-phosphate (R01641, EC 2.2.1.1). Catalysed by transketolase: 127880587, 127882130.
(4) D-Xylulose 5-phosphate <=> D-Ribulose 5-phosphate. D-Ribulose 5-phosphate <=> D-Xylulose 5-phosphate (R01529, EC 5.1.3.1). Catalysed by ribulose-phosphate 3-epimerase: 127860751, 127860752.
(5) D-Ribulose 5-phosphate <=> D-Ribose 5-phosphate. D-Ribose 5-phosphate <=> D-Ribulose 5-phosphate (R01056, EC 5.3.1.6). Catalysed by ribose 5-phosphate isomerase A: 127842121.

Citrate cycle, first carbon oxidation, oxaloacetate => 2-oxoglutarate (module M00010, complete in this genome):
(1) Oxaloacetate + Acetyl-CoA => Citrate. Citrate + CoA <=> Acetyl-CoA + H2O + Oxaloacetate (R00351, EC 2.3.3.1). Catalysed by citrate synthase: 127863001, 127863276.
(2) Citrate => Isocitrate. Citrate <=> cis-Aconitate + H2O (R01325, EC 4.2.1.3). Catalysed by aconitate hydratase: 127865609, 127868552, 127868590. Then: Isocitrate <=> cis-Aconitate + H2O (R01900, EC 4.2.1.3). Catalysed by aconitate hydratase: 127865609, 127868552, 127868590. Alternatively: Citrate <=> Isocitrate (R01324, EC 4.2.1.3). Catalysed by aconitate hydratase: 127865609, 127868552, 127868590.
(3) Isocitrate => 2-Oxoglutarate. Isocitrate + NADP+ <=> Oxalosuccinate + NADPH + H+ (R01899, EC 1.1.1.42). Catalysed by isocitrate dehydrogenase: 127864480, 127871413. Then: Oxalosuccinate <=> 2-Oxoglutarate + CO2 (R00268, EC 1.1.1.42). Catalysed by isocitrate dehydrogenase: 127864480, 127871413. Alternatively: Isocitrate + NADP+ <=> 2-Oxoglutarate + CO2 + NADPH + H+ (R00267, EC 1.1.1.42). Catalysed by isocitrate dehydrogenase: 127864480, 127871413. Alternatively: Isocitrate + NAD+ <=> 2-Oxoglutarate + CO2 + NADH + H+ (R00709, EC 1.1.1.41). Catalysed by isocitrate dehydrogenase (NAD+): 127838118, 127879084, 127881012.

Serine biosynthesis, glycerate-3P => serine (module M00020, complete in this genome):
(1) 3-Phospho-D-glycerate <=> 3-Phosphonooxypyruvate. 3-Phospho-D-glycerate + NAD+ <=> 3-Phosphonooxypyruvate + NADH + H+ (R01513, EC 1.1.1.95). Catalysed by D-3-phosphoglycerate dehydrogenase / 2-oxoglutarate reductase: 127855987.
(2) 3-Phosphonooxypyruvate <=> O-Phospho-L-serine. O-Phospho-L-serine + 2-Oxoglutarate <=> 3-Phosphonooxypyruvate + L-Glutamate (R04173, EC 2.6.1.52). Catalysed by phosphoserine aminotransferase: 127880757.
(3) O-Phospho-L-serine => L-Serine. O-Phospho-L-serine + H2O <=> L-Serine + Orthophosphate (R00582, EC 3.1.3.3). Catalysed by phosphoserine phosphatase: 127857402.

Proline biosynthesis, glutamate => proline (module M00015, complete in this genome):
(1) L-Glutamate => L-Glutamyl 5-phosphate. ATP + L-Glutamate <=> ADP + L-Glutamyl 5-phosphate (R00239, EC 2.7.2.11). Catalysed by delta-1-pyrroline-5-carboxylate synthetase: 127841463.
(2) L-Glutamyl 5-phosphate => L-Glutamate 5-semialdehyde. L-Glutamate 5-semialdehyde + Orthophosphate + NADP+ <=> L-Glutamyl 5-phosphate + NADPH + H+ (R03313, EC 1.2.1.41). Catalysed by delta-1-pyrroline-5-carboxylate synthetase: 127841463.
(3) L-Glutamate 5-semialdehyde => (S)-1-Pyrroline-5-carboxylate. L-Glutamate 5-semialdehyde <=> (S)-1-Pyrroline-5-carboxylate + H2O (R03314). Non-enzymatic.
(4) (S)-1-Pyrroline-5-carboxylate => L-Proline. L-Proline + NADP+ <=> (S)-1-Pyrroline-5-carboxylate + NADPH + H+ (R01251, EC 1.5.1.2). Catalysed by pyrroline-5-carboxylate reductase: 127847870, 127848271.

Cysteine biosynthesis, homocysteine + serine => cysteine (module M00338, complete in this genome):
(1) L-Serine + L-Homocysteine => L-Cystathionine. L-Serine + L-Homocysteine <=> L-Cystathionine + H2O (R01290, EC 4.2.1.22). Catalysed by cystathionine beta-synthase: 127855137.
(2) L-Cystathionine => L-Cysteine. L-Cystathionine + H2O <=> L-Cysteine + Ammonia + 2-Oxobutanoate (R01001, EC 4.4.1.1). Catalysed by cystathionine gamma-lyase: 127844808.

Urea cycle (module M00029, partly present):
(1) Ammonia => Carbamoyl phosphate. Reaction R00149. No gene is listed for this step.
(2) Carbamoyl phosphate + L-Ornithine => L-Citrulline. Reaction R01398. No gene is listed for this step.
(3) L-Citrulline + L-Aspartate => N-(L-Arginino)succinate. ATP + L-Citrulline + L-Aspartate <=> AMP + Diphosphate + N-(L-Arginino)succinate (R01954, EC 6.3.4.5). Catalysed by argininosuccinate synthase: 127838660.
(4) N-(L-Arginino)succinate => L-Arginine + Fumarate. N-(L-Arginino)succinate <=> Fumarate + L-Arginine (R01086, EC 4.3.2.1). Catalysed by argininosuccinate lyase: 127853484.
(5) L-Arginine => L-Ornithine + Urea. L-Arginine + H2O <=> L-Ornithine + Urea (R00551, EC 3.5.3.1). Catalysed by arginase: 127870765, 127873480, 127875459, 127875461.

Further reactions:
- 3-Methyl-2-oxobutanoic acid <=> L-Valine. L-Valine + 2-Oxoglutarate <=> 3-Methyl-2-oxobutanoic acid + L-Glutamate (R01214, EC 2.6.1.42). Catalysed by branched-chain amino acid aminotransferase: 127869412, 127877573.
- (S)-3-Methyl-2-oxopentanoic acid <=> L-Isoleucine. L-Isoleucine + 2-Oxoglutarate <=> (S)-3-Methyl-2-oxopentanoic acid + L-Glutamate (R02199, EC 2.6.1.42). Catalysed by branched-chain amino acid aminotransferase: 127869412, 127877573.
- meso-2,6-Diaminoheptanedioate => L-Lysine. meso-2,6-Diaminoheptanedioate <=> L-Lysine + CO2 (R00451, EC 4.1.1.20). Catalysed by diaminopimelate decarboxylase: 127856872, 127856873.
- L-Homocysteine => L-Methionine. 5-Methyltetrahydrofolate + L-Homocysteine <=> Tetrahydrofolate + L-Methionine (R00946, EC 2.1.1.13). Catalysed by 5-methyltetrahydrofolate--homocysteine methyltransferase: 127875446.
- L-Threonine => 2-Oxobutanoate. L-Threonine <=> 2-Oxobutanoate + Ammonia (R00996, EC 4.3.1.19). Catalysed by threonine dehydratase: 127841099; L-serine/L-threonine ammonia-lyase: 127841817.
- L-Methionine => S-Adenosyl-L-methionine. Orthophosphate + Diphosphate + S-Adenosyl-L-methionine <=> ATP + L-Methionine + H2O (R00177, EC 2.5.1.6). Catalysed by S-adenosylmethionine synthetase: 127865878, 127876600.
- N-Acetylornithine => L-Ornithine. N-Acetylornithine + H2O <=> Acetate + L-Ornithine (R00669, EC 3.5.1.14). Catalysed by aminoacylase: 127881175, 127881176.
- D-Fructose 6-phosphate <=> D-Fructose 1,6-bisphosphate. ATP + D-Fructose 6-phosphate <=> ADP + D-Fructose 1,6-bisphosphate (R00756, EC 2.7.1.11). Catalysed by 6-phosphofructokinase 1: 127864805.
- D-Fructose 1,6-bisphosphate <=> D-Glyceraldehyde 3-phosphate. D-Fructose 1,6-bisphosphate <=> Glycerone phosphate + D-Glyceraldehyde 3-phosphate (R01068, EC 4.1.2.13). Catalysed by fructose-bisphosphate aldolase, class I: 127852125, 127853364.
- Phenylpyruvate => L-Phenylalanine. L-Phenylalanine + 2-Oxoglutarate <=> Phenylpyruvate + L-Glutamate (R00694, EC 2.6.1.1). Catalysed by aspartate aminotransferase, cytoplasmic: 127841788, 127841790; aspartate aminotransferase, mitochondrial: 127845159.
- 3-(4-Hydroxyphenyl)pyruvate => L-Tyrosine. L-Tyrosine + 2-Oxoglutarate <=> 3-(4-Hydroxyphenyl)pyruvate + L-Glutamate (R00734, EC 2.6.1.1). Catalysed by aspartate aminotransferase, cytoplasmic: 127841788, 127841790; aspartate aminotransferase, mitochondrial: 127845159.
- O-Acetyl-L-serine + Hydrogen sulfide => L-Cysteine. O-Acetyl-L-serine + Hydrogen sulfide <=> L-Cysteine + Acetate (R00897, EC 2.5.1.47). Catalysed by cysteine synthase: 127874893.
- D-Ribose 5-phosphate => 5-Phospho-alpha-D-ribose 1-diphosphate. ATP + D-Ribose 5-phosphate <=> AMP + 5-Phospho-alpha-D-ribose 1-diphosphate (R01049, EC 2.7.6.1). Catalysed by ribose-phosphate pyrophosphokinase: 127878892.
- Pyruvate => Oxaloacetate. ATP + Pyruvate + HCO3- <=> ADP + Orthophosphate + Oxaloacetate (R00344, EC 6.4.1.1). Catalysed by pyruvate carboxylase: 127872890.
- L-Aspartate <=> Oxaloacetate. L-Aspartate + 2-Oxoglutarate <=> Oxaloacetate + L-Glutamate (R00355, EC 2.6.1.1). Catalysed by aspartate aminotransferase, cytoplasmic: 127841788, 127841790; aspartate aminotransferase, mitochondrial: 127845159.
- L-Aspartate => L-Asparagine. ATP + L-Aspartate + L-Glutamine + H2O <=> AMP + Diphosphate + L-Asparagine + L-Glutamate (R00578, EC 6.3.5.4). Catalysed by asparagine synthase (glutamine-hydrolysing): 127852652.
- L-Glutamate => L-Glutamine. ATP + L-Glutamate + Ammonia <=> ADP + Orthophosphate + L-Glutamine (R00253, EC 6.3.1.2). Catalysed by glutamine synthetase: 127836942, 127837490, 127847209.
- L-Threonine <=> Glycine. L-Threonine <=> Glycine + Acetaldehyde (R00751, EC 4.1.2.48). Catalysed by threonine aldolase: 127866897.
- Glycine <=> L-Serine. 5,10-Methylenetetrahydrofolate + Glycine + H2O <=> Tetrahydrofolate + L-Serine (R00945, EC 2.1.2.1). Catalysed by glycine hydroxymethyltransferase: 127866521, 127881182.
- L-Serine => Pyruvate. L-Serine <=> Pyruvate + Ammonia (R00220, EC 4.3.1.17, 4.3.1.19). Catalysed by threonine dehydratase: 127841099; L-serine/L-threonine ammonia-lyase: 127841817.
- 2-Oxoglutarate <=> L-Glutamate. L-Alanine + 2-Oxoglutarate <=> Pyruvate + L-Glutamate (R00258, EC 2.6.1.2). Catalysed by alanine transaminase: 127865013, 127874377.
- (S)-1-Pyrroline-5-carboxylate => L-Proline. L-Proline + NAD+ <=> (S)-1-Pyrroline-5-carboxylate + NADH + H+ (R01248, EC 1.5.1.2). Catalysed by pyrroline-5-carboxylate reductase: 127847870, 127848271.
- O-Phospho-L-serine => L-Cysteine. O-Phospho-L-serine + Hydrogen sulfide <=> L-Cysteine + Orthophosphate (R07274, EC 2.5.1.47). Catalysed by cysteine synthase: 127874893.
- L-Phenylalanine => L-Tyrosine. Tetrahydrobiopterin + L-Phenylalanine + Oxygen <=> Dihydrobiopterin + L-Tyrosine + H2O (R01795, EC 1.14.16.1). Catalysed by phenylalanine-4-hydroxylase: 127850483.
- L-Leucine <=> 4-Methyl-2-oxopentanoate. L-Leucine + 2-Oxoglutarate <=> 4-Methyl-2-oxopentanoate + L-Glutamate (R01090, EC 2.6.1.42). Catalysed by branched-chain amino acid aminotransferase: 127869412, 127877573.

Other genes on the map:
- 127852221: uncharacterized protein LOC127852221 isoform X1 [K00264; EC 1.4.1.14]

Modules complete in this genome:
- Serine biosynthesis, glycerate-3P => serine (M00020)
- Cysteine biosynthesis, homocysteine + serine => cysteine (M00338)
- Citrate cycle, first carbon oxidation, oxaloacetate => 2-oxoglutarate (M00010)
- Glycolysis, core module involving three-carbon compounds (M00002)
- PRPP biosynthesis, ribose-5P => PRPP (M00005)
- Pentose phosphate pathway, non-oxidative phase, fructose-6P => ribose-5P (M00007)
- Proline biosynthesis, glutamate => proline (M00015)
